Inositol phosphate metabolism in Bifidobacterium longum subsp. infantis
Subsystem of Bifidobacterium longum infantis ATCC 15697 (SysBioengLab/iLR578), a genome-scale metabolic model of Bifidobacterium longum subsp. infantis. It holds 3 reactions and 1 gene.

1. Myo-Inositol 1-Phosphatase (MI1PP), EC 3.1.3.25
   H2O + 1D-myo-inositol 1-phosphate(2-) → myo-inositol + phosphate  (cytosol)
   Genes: Blon_2126

2. Myo-Inositol 3-Phosphatase (MI3PP), EC 3.1.3.25
   H2O + 1D-myo-inositol 3-phosphate(2-) → myo-inositol + phosphate  (cytosol)
   Genes: Blon_2126

3. Myo-Inositol 4-Phosphatase (MI4PP), EC 3.1.3.25
   H2O + 1D-myo-inositol 4-phosphate(2-) → myo-inositol + phosphate  (cytosol)
   Genes: Blon_2126